KBase model GCF_000186265.1: Pentose phosphate pathway
Organism: Cellulophaga algicola DSM 14237
16 reactions and 22 genes.
The model file names no subsystems; reactions are grouped by the subsystem or pathway that their identifiers have in BiGG, VMH, KEGG or MetaCyc, so a group may be only a fragment of its pathway.

reaction | equation | compartment | EC | gene rule | PMID
beta-D-Glucose:NAD+ 1-oxoreductase | NAD + beta-D-Glucose ⇌ NADH + H+ + Gluconolactone | cytosol | 1.1.1.118, 1.1.1.47 | CELAL_RS08975 | -
beta-D-Glucose:NADP+ 1-oxoreductase | NADP + beta-D-Glucose ⇌ NADPH + H+ + Gluconolactone | cytosol | 1.1.1.119, 1.1.1.47 | CELAL_RS08975 | -
D-Glucono-1,5-lactone lactonohydrolase | H2O + Gluconolactone → H+ + GLCN | cytosol | 3.1.1.17 | CELAL_RS01450 and CELAL_RS12455 | -
ATP:D-Gluconate 6-phosphotransferase | ATP + GLCN ⇌ ADP + H+ + 6-Phospho-D-gluconate | cytosol | 2.7.1.12 | CELAL_RS21095 | -
6-Phospho-D-gluconate:NADP+ 2-oxidoreductase (decarboxylating) | NADP + 6-Phospho-D-gluconate → NADPH + CO2 + D-Ribulose5-phosphate | cytosol | 1.1.1.351, 1.1.1.44 | CELAL_RS00400 | -
D-ribose-5-phosphate aldose-ketose-isomerase | ribose-5-phosphate ⇌ D-Ribulose5-phosphate | cytosol | 5.3.1.6 | CELAL_RS07320 | -
D-Ribulose-5-phosphate 3-epimerase | D-Ribulose5-phosphate ⇌ D-Xylulose5-phosphate | cytosol | 5.1.3.1 | CELAL_RS11100 | -
Sedoheptulose-7-phosphate:D-glyceraldehyde-3-phosphate glycolaldehyde transferase | Glyceraldehyde3-phosphate + Sedoheptulose7-phosphate ⇌ ribose-5-phosphate + D-Xylulose5-phosphate | cytosol | 2.2.1.1 | CELAL_RS21035 or CELAL_RS04210 or CELAL_RS04215 | -
ATP:D-ribose 5-phosphotransferase | ATP + D-Ribose ⇌ ADP + H+ + ribose-5-phosphate | cytosol | 2.7.1.15 | CELAL_RS06365 | -
ATP:D-ribose-5-phosphate diphosphotransferase | ATP + ribose-5-phosphate ⇌ AMP + H+ + PRPP | cytosol | 2.7.6.1 | CELAL_RS19375 and CELAL_RS09430 | -
ATP:2-dehydro-3-deoxy-D-gluconate 6-phosphotransferase | ATP + 2-keto-3-deoxygluconate ⇌ ADP + H+ + 2-Keto-3-deoxy-6-phosphogluconate | cytosol | 2.7.1.178, 2.7.1.45 | CELAL_RS21210 and CELAL_RS20870 | -
2-dehydro-3-deoxy-D-gluconate-6-phosphate D-glyceraldehyde-3-phosphate-lyase | 2-Keto-3-deoxy-6-phosphogluconate ⇌ Pyruvate + Glyceraldehyde3-phosphate | cytosol | 4.1.2.-, 4.1.2.14 | CELAL_RS15460 and CELAL_RS02075 | -
sedoheptulose-7-phosphate:D-glyceraldehyde-3-phosphate glyceronetransferase | Glyceraldehyde3-phosphate + Sedoheptulose7-phosphate ⇌ D-fructose-6-phosphate + D-Erythrose4-phosphate | cytosol | 2.2.1.2 | CELAL_RS18360 and CELAL_RS04220 | -
Deoxyribokinase | ADP + H+ + deoxyribose-5-phosphate ⇌ ATP + Thyminose | cytosol | 2.7.1.15 | CELAL_RS06365 | -
beta-D-Glucose-6-phosphate:NADP+ 1-oxoreductase | NADP + beta-D-Glucose 6-phosphate ⇌ NADPH + H+ + 6-phospho-D-glucono-1-5-lactone | cytosol | 1.1.1.49 | CELAL_RS00395 | -
6-Phospho-D-glucono-1,5-lactone lactonohydrolase | H2O + 6-phospho-D-glucono-1-5-lactone → H+ + 6-Phospho-D-gluconate | cytosol | 3.1.1.31 | CELAL_RS00390 or CELAL_RS01505 | -

Genes: CELAL_RS08975, CELAL_RS15460, CELAL_RS02075, CELAL_RS07320, CELAL_RS06365, CELAL_RS21210, CELAL_RS20870, CELAL_RS11100, CELAL_RS00390, CELAL_RS01505, CELAL_RS18360, CELAL_RS04220, CELAL_RS19375, CELAL_RS09430, CELAL_RS00400, CELAL_RS21035, CELAL_RS04210, CELAL_RS04215, CELAL_RS21095, CELAL_RS00395, CELAL_RS01450, CELAL_RS12455